Tuberculosis - Mycobacterium tuberculosis variant bovis BCG ATCC 35743
KEGG pathway mbx05152
Organism: Mycobacterium tuberculosis variant bovis BCG ATCC 35743 (Prokaryotes > Bacteria > Actinomycetota > Mycobacterium)
Projected from a reference pathway through KEGG orthologs, so not all of it need apply to this organism.
Only part of this genome's gene assignments is listed here.
Class: Human Diseases > Infectious disease: bacterial

[Interactions and regulation (reference wiring, genes placed by orthology)]
- BCGT_3172 [sapM] inhibits 1-Phosphatidyl-1D-myo-inositol 3-phosphate by dephosphorylation.

[Genes]
- BCGT_0740: Phosphate ABC transporter, periplasmic phosphate-binding protein PstS [K02040]
- BCGT_0119: molecular chaperone DnaK [K04043]
- BCGT_0212: Heat shock protein 60 family chaperone GroEL [K04077; EC 5.6.1.7]
- BCGT_3289: Heat shock protein 60 family chaperone GroEL [K04077; EC 5.6.1.7]
- BCGT_0181: serine/threonine protein kinase [K14949; EC 2.7.11.1]
- BCGT_3682: UDP-MurNAc hydroxylase [K14952]
- BCGT_3623: ipoprotein LpqH [K14953]
- BCGT_1244: lipoprotein LprG [K14954]
- BCGT_1102: lipoprotein LprA [K14955]
- BCGT_0057: PE family protein [K14956]
- BCGT_0058: hypothetical protein in bacteria [K14956]
- BCGT_0850: Putative esat-6 like protein 4 [K14956]
- BCGT_0851: hypothetical protein [K14956]
- BCGT_1026: ESAT-6-like protein EsxK [K14956]
- BCGT_1622: hypothetical protein [K14956]
- BCGT_1623: Putative esat-6 like protein 4 [K14956]
- BCGT_2860: ESAT-6-like protein EsxQ [K14956]
- BCGT_2864: ESAT-6 like protein EsxR [K14956]
- BCGT_2865: ESAT-6 like protein EsxS [K14956]
- BCGT_3313: putative secreted protein [K14956]
- BCGT_3314: hypothetical protein [K14956]
- BCGT_3757: hypothetical protein [K14956]
- BCGT_3771: hypothetical protein [K14956]
- BCGT_3772: hypothetical protein [K14956]
- BCGT_3172: putative acid phosphatase [K21302; EC 3.1.3.64]
